Pathway: Lysine biosynthesis - Haloarcula hispanica ATCC 33960
KEGG pathway hhi00300
Organism: Haloarcula hispanica ATCC 33960 (Prokaryotes > Archaea > Methanobacteriota > Haloarcula)
Genes are placed on KEGG's reference pathway by orthology. The organism may not use every step.
Class: Metabolism > Amino acid metabolism

Lysine biosynthesis, succinyl-DAP pathway, aspartate => lysine (module M00016, partly present):
(1) L-Aspartate => 4-Phospho-L-aspartate. ATP + L-Aspartate <=> ADP + 4-Phospho-L-aspartate (R00480, EC 2.7.2.4). Catalysed by aspartate kinase: lysC (HAH_3071).
(2) 4-Phospho-L-aspartate => L-Aspartate 4-semialdehyde. L-Aspartate 4-semialdehyde + Orthophosphate + NADP+ <=> 4-Phospho-L-aspartate + NADPH + H+ (R02291, EC 1.2.1.11). Catalysed by aspartate-semialdehyde dehydrogenase: asd (HAH_1095).
(3) L-Aspartate 4-semialdehyde => (2S,4S)-4-Hydroxy-2,3,4,5-tetrahydrodipicolinate. L-Aspartate 4-semialdehyde + Pyruvate <=> (2S,4S)-4-Hydroxy-2,3,4,5-tetrahydrodipicolinate + H2O (R10147, EC 4.3.3.7). Catalysed by 4-hydroxy-tetrahydrodipicolinate synthase: dapA (HAH_0953), dapA2 (HAH_1588).
(4) (2S,4S)-4-Hydroxy-2,3,4,5-tetrahydrodipicolinate => 2,3,4,5-Tetrahydrodipicolinate. 2,3,4,5-Tetrahydrodipicolinate + NAD+ + H2O <=> (2S,4S)-4-Hydroxy-2,3,4,5-tetrahydrodipicolinate + NADH + H+ (R04198, EC 1.17.1.8). Catalysed by 4-hydroxy-tetrahydrodipicolinate reductase: dapB (HAH_0952). Alternatively: 2,3,4,5-Tetrahydrodipicolinate + NADP+ + H2O <=> (2S,4S)-4-Hydroxy-2,3,4,5-tetrahydrodipicolinate + NADPH + H+ (R04199, EC 1.17.1.8). Catalysed by 4-hydroxy-tetrahydrodipicolinate reductase: dapB.
(5) 2,3,4,5-Tetrahydrodipicolinate => N-Succinyl-2-L-amino-6-oxoheptanedioate. Succinyl-CoA + 2,3,4,5-Tetrahydrodipicolinate + H2O <=> CoA + N-Succinyl-2-L-amino-6-oxoheptanedioate (R04365, EC 2.3.1.117). Catalysed by 2,3,4,5-tetrahydropyridine-2,6-dicarboxylate N-succinyltransferase: dapD (HAH_0951).
(6) N-Succinyl-2-L-amino-6-oxoheptanedioate <=> N-Succinyl-LL-2,6-diaminoheptanedioate. Reaction R04475. No gene is listed for this step.
(7) N-Succinyl-LL-2,6-diaminoheptanedioate => LL-2,6-Diaminoheptanedioate. N-Succinyl-LL-2,6-diaminoheptanedioate + H2O <=> Succinate + LL-2,6-Diaminoheptanedioate (R02734, EC 3.5.1.18). Catalysed by succinyl-diaminopimelate desuccinylase: dapE1 (HAH_0945), dapE2 (HAH_5069).
(8) LL-2,6-Diaminoheptanedioate <=> meso-2,6-Diaminoheptanedioate. Reaction R02735. No gene is listed for this step.
(9) meso-2,6-Diaminoheptanedioate => L-Lysine. meso-2,6-Diaminoheptanedioate <=> L-Lysine + CO2 (R00451, EC 4.1.1.20). Catalysed by diaminopimelate decarboxylase: lysA (HAH_0946).

Lysine biosynthesis, mediated by LysW, 2-aminoadipate => lysine (module M00031, partly present):
(1) L-2-Aminoadipate => LysW-gamma-L-alpha-aminoadipate. Reaction R09775. No gene is listed for this step.
(2) LysW-gamma-L-alpha-aminoadipate => LysW-gamma-L-alpha-aminoadipyl 6-phosphate. LysW-gamma-L-alpha-aminoadipate + ATP <=> LysW-gamma-L-alpha-aminoadipyl 6-phosphate + ADP (R09776, EC 2.7.2.17). Catalysed by [amino group carrier protein]-L-2-aminoadipate/L-glutamate 6-kinase: argB2 (HAH_3081).
(3) LysW-gamma-L-alpha-aminoadipyl 6-phosphate => LysW-gamma-L-alpha-aminoadipate 6-semialdehyde. LysW-gamma-L-alpha-aminoadipyl 6-phosphate + NADPH + H+ <=> LysW-gamma-L-alpha-aminoadipate 6-semialdehyde + NADP+ + Orthophosphate (R09777, EC 1.2.1.103). Catalysed by [amino group carrier protein]-6-phospho-L-2-aminoadipate/5-phospho-L-glutamate reductase: argC (HAH_3082).
(4) LysW-gamma-L-alpha-aminoadipate 6-semialdehyde => LysW-gamma-L-lysine. LysW-gamma-L-alpha-aminoadipate 6-semialdehyde + L-Glutamate <=> LysW-gamma-L-lysine + 2-Oxoglutarate (R09778, EC 2.6.1.118). Catalysed by [amino-group carrier protein]-gamma-(L-lysyl/L-ornithyl)-L-glutamate aminotransferase: argD (HAH_3080).
(5) LysW-gamma-L-lysine => L-Lysine. LysW-gamma-L-lysine + H2O <=> L-Lysine + alpha-Aminoadipate carrier protein LysW (R09779, EC 3.5.1.130). Catalysed by [amino group carrier protein]-lysine/ornithine hydrolase: argE1 (HAH_3079).

Further reactions:
  L-Homoserine <=> L-Aspartate 4-semialdehyde. L-Homoserine + NAD+ <=> L-Aspartate 4-semialdehyde + NADH + H+ (R01773, EC 1.1.1.3). Catalysed by homoserine dehydrogenase: hom (HAH_2842).
  L-Homoserine <=> L-Aspartate 4-semialdehyde. L-Homoserine + NADP+ <=> L-Aspartate 4-semialdehyde + NADPH + H+ (R01775, EC 1.1.1.3). Catalysed by homoserine dehydrogenase: hom.

Other genes on the map:
  HAH_3084: lysine biosynthesis protein LysW [K05826]
